# Cardiolipin Biosynthesis CL(22:5(4Z,7Z,10Z,13Z,16Z)/22:5(4Z,7Z,10Z,13Z,16Z)/22:6(4Z,7Z,10Z,13Z,16Z,19Z)/18:0) (SMP0072407, PW073423)

Organism: Mus musculus
Category: Metabolic

## Summary
Cardiolipin (CL) is an important component of the inner mitochondrial membrane where it constitutes about 20% of the total lipid composition. It is essential for the optimal function of numerous enzymes that are involved in mitochondrial energy metabolism (Wikipedia). Cardiolipin biosynthesis occurs mainly in the mitochondria, but there also exists an alternative synthesis route for CDP-diacylglycerol that takes place in the endoplasmic reticulum. This second route may supplement this pathway. All membrane-localized enzymes are coloured dark green in the image. First, dihydroxyacetone phosphate (or glycerone phosphate) from glycolysis is used by the cytosolic enzyme glycerol-3-phosphate dehydrogenase [NAD(+)] to synthesize sn-glycerol 3-phosphate. Second, the mitochondrial outer membrane enzyme glycerol-3-phosphate acyltransferase esterifies an acyl-group to the sn-1 position of sn-glycerol 3-phosphate to form 1-acyl-sn-glycerol 3-phosphate (lysophosphatidic acid or LPA). Third, the enzyme 1-acyl-sn-glycerol-3-phosphate acyltransferase converts LPA into phosphatidic acid (PA or 1,2-diacyl-sn-glycerol 3-phosphate) by esterifying an acyl-group to the sn-2 position of the glycerol backbone. PA is then transferred to the inner mitochondrial membrane to continue cardiolipin synthesis. Fourth, magnesium-dependent phosphatidate cytidylyltransferase catalyzes the conversion of PA into CDP-diacylglycerol. Fifth, CDP-diacylglycerol--glycerol-3-phosphate 3-phosphatidyltransferase synthesizes phosphatidylglycerophosphate (PGP). Sixth, phosphatidylglycerophosphatase and protein-tyrosine phosphatase dephosphorylates PGP to form phosphatidylglycerol (PG). Last, cardiolipin synthase catalyzes the synthesis of cardiolipin by transferring a phosphatidyl group from a second CDP-diacylglycerol to PG. It requires a divalent metal cation cofactor.

## Proteins
Glycerol-3-phosphate acyltransferase 1, mitochondrial (Gpam, Q61586); Phosphatidylglycerophosphatase and protein-tyrosine phosphatase 1 (Ptpmt1, Q66GT5); CDP-diacylglycerol--glycerol-3-phosphate 3-phosphatidyltransferase, mitochondrial (Pgs1, Q8BHF7); Phosphatidate cytidylyltransferase 2 (Cds2, Q99L43); 1-acyl-sn-glycerol-3-phosphate acyltransferase epsilon (Agpat5, Q9D1E8); Cardiolipin synthase (CMP-forming) (Crls1, Q80ZM8); Glycerol-3-phosphate dehydrogenase [NAD(+)], cytoplasmic (Gpd1, P13707)

## Metabolites
CDP-DG(22:5(4Z,7Z,10Z,13Z,16Z)/22:5(4Z,7Z,10Z,13Z,16Z)); CDP-DG(22:6(4Z,7Z,10Z,13Z,16Z,19Z)/18:0); CL(22:5(4Z,7Z,10Z,13Z,16Z)/22:5(4Z,7Z,10Z,13Z,16Z)/22:6(4Z,7Z,10Z,13Z,16Z,19Z)/18:0); Coenzyme A; Cytidine monophosphate; Cytidine triphosphate; Dihydroxyacetone phosphate; Glycerol 3-phosphate; Hydrogen Ion; LPA(22:5(4Z,7Z,10Z,13Z,16Z)/0:0); NAD; NADH; Osbondoyl-CoA; PA(22:5(4Z,7Z,10Z,13Z,16Z)/22:5(4Z,7Z,10Z,13Z,16Z)); PG(22:5(4Z,7Z,10Z,13Z,16Z)/22:5(4Z,7Z,10Z,13Z,16Z)); PGP(22:5(4Z,7Z,10Z,13Z,16Z)/22:5(4Z,7Z,10Z,13Z,16Z)); Phosphate; Pyrophosphate; Water

## Steps
1. NADH + Dihydroxyacetone phosphate + Hydrogen Ion => NAD + Glycerol 3-phosphate; enzyme: Glycerol-3-phosphate dehydrogenase [NAD(+)], cytoplasmic (Gpd1)
2. Osbondoyl-CoA + Glycerol 3-phosphate => Coenzyme A + LPA(22:5(4Z,7Z,10Z,13Z,16Z)/0:0); enzyme: Glycerol-3-phosphate acyltransferase 1, mitochondrial (Gpam)
3. Osbondoyl-CoA + LPA(22:5(4Z,7Z,10Z,13Z,16Z)/0:0) => Coenzyme A + PA(22:5(4Z,7Z,10Z,13Z,16Z)/22:5(4Z,7Z,10Z,13Z,16Z)); enzyme: 1-acyl-sn-glycerol-3-phosphate acyltransferase epsilon (Agpat5)
4. Transport: PA(22:5(4Z,7Z,10Z,13Z,16Z)/22:5(4Z,7Z,10Z,13Z,16Z)) [Mitochondrial Outer Membrane] => PA(22:5(4Z,7Z,10Z,13Z,16Z)/22:5(4Z,7Z,10Z,13Z,16Z)) [Mitochondrial Inner Membrane]
5. Cytidine triphosphate + PA(22:5(4Z,7Z,10Z,13Z,16Z)/22:5(4Z,7Z,10Z,13Z,16Z)) => CDP-DG(22:5(4Z,7Z,10Z,13Z,16Z)/22:5(4Z,7Z,10Z,13Z,16Z)) + Pyrophosphate; enzyme: Phosphatidate cytidylyltransferase 2 (Cds2); EC 2.7.7.41
6. CDP-DG(22:5(4Z,7Z,10Z,13Z,16Z)/22:5(4Z,7Z,10Z,13Z,16Z)) + Glycerol 3-phosphate => Cytidine monophosphate + PGP(22:5(4Z,7Z,10Z,13Z,16Z)/22:5(4Z,7Z,10Z,13Z,16Z)); enzyme: CDP-diacylglycerol--glycerol-3-phosphate 3-phosphatidyltransferase, mitochondrial (Pgs1); EC 2.7.8.5
7. Water + PGP(22:5(4Z,7Z,10Z,13Z,16Z)/22:5(4Z,7Z,10Z,13Z,16Z)) => Phosphate + PG(22:5(4Z,7Z,10Z,13Z,16Z)/22:5(4Z,7Z,10Z,13Z,16Z)); enzyme: Phosphatidylglycerophosphatase and protein-tyrosine phosphatase 1 (Ptpmt1)
8. CDP-DG(22:6(4Z,7Z,10Z,13Z,16Z,19Z)/18:0) + PG(22:5(4Z,7Z,10Z,13Z,16Z)/22:5(4Z,7Z,10Z,13Z,16Z)) => Cytidine monophosphate + CL(22:5(4Z,7Z,10Z,13Z,16Z)/22:5(4Z,7Z,10Z,13Z,16Z)/22:6(4Z,7Z,10Z,13Z,16Z,19Z)/18:0); enzyme: Cardiolipin synthase (CMP-forming) (Crls1)

## Linked pathways
Glycolysis via Dihydroxyacetone phosphate